Peptide metabolism in Streptococcus pneumoniae GA18068
Subsystem of AGORA2 Streptococcus pneumoniae GA18068, a genome-scale metabolic model of Streptococcus pneumoniae GA18068, version 2.01. It holds 18 reactions and 2 genes.

1. Hydrolysis of L-alanyl-L-aspartate, EC 3.4.11.23
   L-alanyl-L-aspartate + H2O ⇌ L-alanine + L-aspartate  (cytosol)
   Genes: CN40_RS08350 or CN40_RS04110

2. Hydrolysis of L-alanyl-L-glutamine, EC 3.4.11.23
   L-alanyl-L-glutamine + H2O ⇌ L-alanine + L-glutamine  (cytosol)
   Genes: CN40_RS08350 or CN40_RS04110

3. Hydrolysis of L-alanyl-L-glutamate, EC 3.4.11.23
   L-alanyl-L-glutamate + H2O ⇌ L-alanine + L-glutamate  (cytosol)
   Genes: CN40_RS08350 or CN40_RS04110

4. Hydrolysis of L-alanylglycine, EC 3.4.11.23
   L-alanylglycine + H2O ⇌ L-alanine + Glycine  (cytosol)
   Genes: CN40_RS08350 or CN40_RS04110

5. Hydrolysis of L-alanyl-L-histidine, EC 3.4.11.23
   L-alanyl-L-histidine + H2O ⇌ L-alanine + L-histidine  (cytosol)
   Genes: CN40_RS08350 or CN40_RS04110

6. Hydrolysis of L-alanyl-L-leucine, EC 3.4.11.23
   L-alanyl-L-leucine + H2O ⇌ L-alanine + L-leucine  (cytosol)
   Genes: CN40_RS08350 or CN40_RS04110

7. Hydrolysis of L-alanyl-L-threonine, EC 3.4.11.23
   L-alanyl-L-threonine + H2O ⇌ L-alanine + L-threonine  (cytosol)
   Genes: CN40_RS08350 or CN40_RS04110

8. Hydrolysis of L-methionyl-L-alanine, EC 3.4.11.23
   H2O + L-methionyl-L-alanine ⇌ L-alanine + L-methionine  (cytosol)
   Genes: CN40_RS08350 or CN40_RS04110

9. Hydrolysis of Glycyl-L-methionine, EC 3.4.11.23
   Glycyl-L-methionine + H2O ⇌ Glycine + L-methionine  (cytosol)
   Genes: CN40_RS08350 or CN40_RS04110

10. Hydrolysis of Glycyl-L-asparagine, EC 3.4.11.23
   Glycyl-L-asparagine + H2O ⇌ L-asparagine + Glycine  (cytosol)
   Genes: CN40_RS08350 or CN40_RS04110

11. Hydrolysis of Glycyl-L-aspartate, EC 3.4.11.23
   Glycyl-L-aspartate + H2O ⇌ L-aspartate + Glycine  (cytosol)
   Genes: CN40_RS08350 or CN40_RS04110

12. Hydrolysis of Glycyl-L-glutamine, EC 3.4.11.23
   Glycyl-L-glutamine + H2O ⇌ L-glutamine + Glycine  (cytosol)
   Genes: CN40_RS08350 or CN40_RS04110

13. Hydrolysis of Glycyl-L-glutamate, EC 3.4.11.23
   Glycyl-L-glutamate + H2O ⇌ L-glutamate + Glycine  (cytosol)
   Genes: CN40_RS08350 or CN40_RS04110

14. Hydrolysis of Glycylleucine, EC 3.4.11.2
   Glycylleucine + H2O ⇌ Glycine + L-leucine  (cytosol)
   Genes: CN40_RS08350 or CN40_RS04110

15. Hydrolysis of Glycylphenylalanine, EC 3.4.11.2
   Glycylphenylalanine + H2O ⇌ Glycine + L-phenylalanine  (cytosol)
   Genes: CN40_RS08350 or CN40_RS04110

16. Hydrolysis of Prolylglycine, EC 3.4.13.18
   Glycylproline + H2O ⇌ Glycine + L-proline  (cytosol)
   Genes: CN40_RS08350 or CN40_RS04110

17. Hydrolysis of Glycyl-L-tyrosine, EC 3.4.11.23
   Glycyl-L-tyrosine + H2O ⇌ Glycine + L-tyrosine  (cytosol)
   Genes: CN40_RS08350 or CN40_RS04110

18. Gly-Cys aminopeptidase
   Gly-Cys + H2O → L-cysteine + Glycine  (cytosol)
   Genes: CN40_RS08350 or CN40_RS04110